Biopterin metabolism in Homo sapiens
Subsystem of blankName (saracardoso/Metabolic_Models), a genome-scale metabolic model of Homo sapiens. It holds 27 reactions and 12 genes.

- GTP + H2O => 6-[(1S,2R)-1,2-dihydroxy-3-triphosphooxypropyl]-7,8-dihydropterin + formate + H+ in the cytosol. MAR04160 (EC 3.5.4.16), encoded by GCH1. PMID 10727395.
- 6-[(1S,2R)-1,2-dihydroxy-3-triphosphooxypropyl]-7,8-dihydropterin => 6-pyruvoyltetrahydropterin + triphosphate in the cytosol. MAR04163 (EC 4.2.3.12), encoded by PTS. PMID 7493990.
- 6-pyruvoyltetrahydropterin + 2 H+ + 2 NADPH <=> 2 NADP+ + tetrahydrobiopterin in the cytosol. MAR04165 (EC 1.1.1.153), encoded by SPR.
- dihydrobiopterin + H+ + NADPH <=> NADP+ + tetrahydrobiopterin in the cytosol. MAR04523 (EC 1.5.1.34), encoded by QDPR. PMID 7317032.
- O2 + tetrahydrobiopterin + tryptophan => 5-hydroxy-L-tryptophan + dihydrobiopterin + H2O in the cytosol. L-Tryptophan, Tetrahydrobiopterin:Oxygen Oxidoreductase (5-Hydroxylating) (EC 1.14.16.4), encoded by TPH1 or TPH2.
- 5-methyl-THF + dihydrobiopterin => 5,10-methylene-THF + H+ + tetrahydrobiopterin in the cytosol. MAR08740, no gene assigned.
- 6-pyruvoyltetrahydropterin + H+ + NADPH => 6-lactoyl-5,6,7,8-tetrahydropterin + NADP+ in the cytosol. MAR04166 (EC 1.1.1.153, 1.1.1.220), encoded by SPR. PMID 1883349, 2511841. Closed in the default model.
- 6-lactoyl-5,6,7,8-tetrahydropterin + H+ + NADPH => NADP+ + tetrahydrobiopterin in the cytosol. MAR04167 (EC 1.1.1.153), encoded by SPR. PMID 1883349. Closed in the default model.
- 6-[(1S,2R)-1,2-dihydroxy-3-triphosphooxypropyl]-7,8-dihydropterin + 3 H2O => dihydroneopterin + 2 H+ + 3 Pi in the cytosol. MAR04816 (EC 3.1.3.1), encoded by ALPL or ALPP or ALPG or ALPI. PMID 1730777. Closed in the default model.
- 2,5-diamino-6-(5-triphosphoryl-3,4-trihydroxy-2-oxopentyl)-amino-4-oxopyrimidine <=> 6-[(1S,2R)-1,2-dihydroxy-3-triphosphooxypropyl]-7,8-dihydropterin + H2O in the cytosol. MAR04817 (EC 3.5.4.16), encoded by GCH1. PMID 10727395.
- 2,5-diaminopyrimidine nucleoside triphosphate + formate + H+ <=> formamidopyrimidine nucleoside triphosphate + H2O in the cytosol. MAR04833 (EC 3.5.4.16), encoded by GCH1. PMID 10727395.
- GTP + H2O => 6-[(1S,2R)-1,2-dihydroxy-3-triphosphooxypropyl]-7,8-dihydropterin + formate + H+ in the nucleus. MAR04162 (EC 3.5.4.16), encoded by GCH1. PMID 10727395.
- 2,5-diamino-6-(5-triphosphoryl-3,4-trihydroxy-2-oxopentyl)-amino-4-oxopyrimidine <=> 6-[(1S,2R)-1,2-dihydroxy-3-triphosphooxypropyl]-7,8-dihydropterin + H2O in the nucleus. MAR04818 (EC 3.5.4.16), encoded by GCH1. PMID 10727395.
- 6-[(1S,2R)-1,2-dihydroxy-3-triphosphooxypropyl]-7,8-dihydropterin => 6-pyruvoyltetrahydropterin + triphosphate in the nucleus. MAR08738 (EC 4.2.3.12), encoded by PTS.
- 6-pyruvoyltetrahydropterin + 2 H+ + 2 NADPH => 2 NADP+ + tetrahydrobiopterin in the nucleus. MAR08739 (EC 1.1.1.153), encoded by SPR.
- 2,5-diaminopyrimidine nucleoside triphosphate + formate + H+ <=> formamidopyrimidine nucleoside triphosphate + H2O in the nucleus. MAR04834 (EC 3.5.4.16), encoded by GCH1. PMID 10727395.
- GTP + H2O => formamidopyrimidine nucleoside triphosphate in the cytosol. MAR04169 (EC 3.5.4.16), encoded by GCH1. PMID 10727395.
- GTP + H2O => formamidopyrimidine nucleoside triphosphate in the nucleus. MAR04170 (EC 3.5.4.16), encoded by GCH1. PMID 10727395.
- 4alpha-hydroxytetrahydrobiopterin => H2O + O2-4a-cyclic-tetrahydrobiopterin in the cytosol. MAR04539 (EC 4.2.1.96), encoded by PCBD2 or PCBD1. PMID 10727395, 8921004, 10727395, 10727395, 10727395. Closed in the default model.
- O2-4a-cyclic-tetrahydrobiopterin => quinonoid dihydrobiopterin in the cytosol. MAR04541 (EC 4.2.1.96), encoded by PCBD2 or PCBD1. Closed in the default model.
- 4alpha-hydroxytetrahydrobiopterin <=> H2O + quinonoid dihydrobiopterin in the cytosol. MAR04543 (EC 4.2.1.96), encoded by PCBD2 or PCBD1. PMID 1988938, 1355046, 10727395.
- 4alpha-hydroxytetrahydrobiopterin => H2O + O2-4a-cyclic-tetrahydrobiopterin in the nucleus. MAR04540 (EC 4.2.1.96), encoded by PCBD2 or PCBD1. PMID 10727395, 8921004, 10727395, 10727395, 10727395. Closed in the default model.
- O2-4a-cyclic-tetrahydrobiopterin => quinonoid dihydrobiopterin in the nucleus. MAR04542 (EC 4.2.1.96), encoded by PCBD2 or PCBD1. PMID 8921004. Closed in the default model.
- 4alpha-hydroxytetrahydrobiopterin => H2O + quinonoid dihydrobiopterin in the nucleus. MAR04544 (EC 4.2.1.96), encoded by PCBD2 or PCBD1. PMID 1988938, 1355046, 10727395. Closed in the default model.
- 2,5-diamino-6-(5-triphosphoryl-3,4-trihydroxy-2-oxopentyl)-amino-4-oxopyrimidine <=> 2,5-diaminopyrimidine nucleoside triphosphate in the cytosol. MAR04835 (EC 3.5.4.16), encoded by GCH1. PMID 10727395.
- 2,5-diamino-6-(5-triphosphoryl-3,4-trihydroxy-2-oxopentyl)-amino-4-oxopyrimidine <=> 2,5-diaminopyrimidine nucleoside triphosphate in the nucleus. MAR04836 (EC 3.5.4.16), encoded by GCH1. PMID 10727395.
- 4alpha-hydroxytetrahydrobiopterin => dihydrobiopterin + H2O in the cytosol. MAR08538 (EC 4.2.1.96), encoded by PCBD2 or PCBD1. Closed in the default model.